filtered-Reactions.tbl (DriesClose/Validation-PaRMMoSaHN): L-leucine degradation V (oxidative Stickland reaction)
Organism: an organism or community that the file does not name
3 reactions and 1 gene.

1. L-Leucine:2-oxoglutarate aminotransferase, EC 2.6.1.42
   2-Oxoglutarate + L-Leucine <=> L-Glutamate + 4MOP  (cytosol)
   Genes: EABAIN_06920

2. L-Valine:2-oxoglutarate aminotransferase, EC 2.6.1.42
   2-Oxoglutarate + L-Valine <=> L-Glutamate + 3-Methyl-2-oxobutanoate  (cytosol)
   Genes: EABAIN_06920

3. L-Isoleucine:2-oxoglutarate aminotransferase, EC 2.6.1.42
   2-Oxoglutarate + L-Isoleucine <=> L-Glutamate + 3MOP  (cytosol)
   Genes: EABAIN_06920